Metabolic pathways - Sphingosinicella sp. BN140058 (part 1 of 8)
KEGG pathway sphs01100
Organism: Sphingosinicella sp. BN140058 (Prokaryotes > Bacteria > Alphaproteobacteria > Sphingosinicella)
Derived from the reference map by orthology, which does not show that the pathway is active here.
Only part of this genome's gene assignments is listed here.
Class: Pathway map

Fatty acid biosynthesis, elongation (module M00083, complete in this genome)
(1) Acetyl-[acyl-carrier protein] + Malonyl-[acyl-carrier protein] <=> Acetoacetyl-[acp]. Acetyl-[acyl-carrier protein] + Malonyl-[acyl-carrier protein] <=> Acetoacetyl-[acp] + CO2 + Acyl-carrier protein (R04355, EC 2.3.1.179). Catalysed by 3-oxoacyl-[acyl-carrier-protein] synthase II: fabF (ETR14_25360).
(2) Acetoacetyl-[acp] <=> (3R)-3-Hydroxybutanoyl-[acyl-carrier protein]. (3R)-3-Hydroxybutanoyl-[acyl-carrier protein] + NADP+ <=> Acetoacetyl-[acp] + NADPH + H+ (R04533, EC 1.1.1.100). Catalysed by 3-oxoacyl-[acyl-carrier protein] reductase: ETR14_08300, ETR14_14870, ETR14_19555, fabG (ETR14_25370).
(3) (3R)-3-Hydroxybutanoyl-[acyl-carrier protein] <=> But-2-enoyl-[acyl-carrier protein]. (3R)-3-Hydroxybutanoyl-[acyl-carrier protein] <=> But-2-enoyl-[acyl-carrier protein] + H2O (R04428, EC 4.2.1.59). Catalysed by 3-hydroxyacyl-[acyl-carrier-protein] dehydratase: fabZ (ETR14_24730).
(4) But-2-enoyl-[acyl-carrier protein] <=> Butyryl-[acp]. Butyryl-[acp] + NAD+ <=> But-2-enoyl-[acyl-carrier protein] + NADH + H+ (R04429, EC 1.3.1.9). Catalysed by enoyl-[acyl-carrier protein] reductase I: fabI (ETR14_06700); enoyl-[acyl-carrier protein] reductase II: ETR14_03395. Alternatively: Butyryl-[acp] + NADP+ <=> But-2-enoyl-[acyl-carrier protein] + NADPH + H+ (R04430, EC 1.3.1.10). Catalysed by enoyl-[acyl-carrier protein] reductase I: fabI.
(5) Butyryl-[acp] + Malonyl-[acyl-carrier protein] <=> 3-Oxohexanoyl-[acp]. Butyryl-[acp] + Malonyl-[acyl-carrier protein] <=> 3-Oxohexanoyl-[acp] + CO2 + Acyl-carrier protein (R04952, EC 2.3.1.179). Catalysed by 3-oxoacyl-[acyl-carrier-protein] synthase II: fabF.
(6) 3-Oxohexanoyl-[acp] <=> (3R)-3-Hydroxyhexanoyl-[acyl-carrier protein]. (3R)-3-Hydroxyhexanoyl-[acyl-carrier protein] + NADP+ <=> 3-Oxohexanoyl-[acp] + NADPH + H+ (R04953, EC 1.1.1.100). Catalysed by 3-oxoacyl-[acyl-carrier protein] reductase: ETR14_08300, ETR14_14870, ETR14_19555, fabG.
(7) (3R)-3-Hydroxyhexanoyl-[acyl-carrier protein] <=> trans-Hex-2-enoyl-[acp]. (3R)-3-Hydroxyhexanoyl-[acyl-carrier protein] <=> trans-Hex-2-enoyl-[acp] + H2O (R04954, EC 4.2.1.59). Catalysed by 3-hydroxyacyl-[acyl-carrier-protein] dehydratase: fabZ.
(8) trans-Hex-2-enoyl-[acp] <=> Hexanoyl-[acp]. Hexanoyl-[acp] + NAD+ <=> trans-Hex-2-enoyl-[acp] + NADH + H+ (R04955, EC 1.3.1.9). Catalysed by enoyl-[acyl-carrier protein] reductase I: fabI; enoyl-[acyl-carrier protein] reductase II: ETR14_03395. Alternatively: Hexanoyl-[acp] + NADP+ <=> trans-Hex-2-enoyl-[acp] + NADPH + H+ (R04956, EC 1.3.1.10). Catalysed by enoyl-[acyl-carrier protein] reductase I: fabI.
(9) Hexanoyl-[acp] + Malonyl-[acyl-carrier protein] <=> 3-Oxooctanoyl-[acp]. Hexanoyl-[acp] + Malonyl-[acyl-carrier protein] <=> 3-Oxooctanoyl-[acp] + CO2 + Acyl-carrier protein (R04957, EC 2.3.1.179). Catalysed by 3-oxoacyl-[acyl-carrier-protein] synthase II: fabF.
(10) 3-Oxooctanoyl-[acp] <=> (3R)-3-Hydroxyoctanoyl-[acyl-carrier protein]. (3R)-3-Hydroxyoctanoyl-[acyl-carrier protein] + NADP+ <=> 3-Oxooctanoyl-[acp] + NADPH + H+ (R04536, EC 1.1.1.100). Catalysed by 3-oxoacyl-[acyl-carrier protein] reductase: ETR14_08300, ETR14_14870, ETR14_19555, fabG.
(11) (3R)-3-Hydroxyoctanoyl-[acyl-carrier protein] <=> trans-Oct-2-enoyl-[acp]. (3R)-3-Hydroxyoctanoyl-[acyl-carrier protein] <=> trans-Oct-2-enoyl-[acp] + H2O (R04537, EC 4.2.1.59). Catalysed by 3-hydroxyacyl-[acyl-carrier-protein] dehydratase: fabZ.
(12) trans-Oct-2-enoyl-[acp] <=> Octanoyl-[acp]. Octanoyl-[acp] + NAD+ <=> trans-Oct-2-enoyl-[acp] + NADH + H+ (R04958, EC 1.3.1.9). Catalysed by enoyl-[acyl-carrier protein] reductase I: fabI; enoyl-[acyl-carrier protein] reductase II: ETR14_03395. Alternatively: Octanoyl-[acp] + NADP+ <=> trans-Oct-2-enoyl-[acp] + NADPH + H+ (R04959, EC 1.3.1.10). Catalysed by enoyl-[acyl-carrier protein] reductase I: fabI.
(13) Octanoyl-[acp] + Malonyl-[acyl-carrier protein] <=> 3-Oxodecanoyl-[acp]. Octanoyl-[acp] + Malonyl-[acyl-carrier protein] <=> 3-Oxodecanoyl-[acp] + CO2 + Acyl-carrier protein (R04960, EC 2.3.1.179). Catalysed by 3-oxoacyl-[acyl-carrier-protein] synthase II: fabF.
(14) 3-Oxodecanoyl-[acp] <=> (3R)-3-Hydroxydecanoyl-[acyl-carrier protein]. (3R)-3-Hydroxydecanoyl-[acyl-carrier protein] + NADP+ <=> 3-Oxodecanoyl-[acp] + NADPH (R04534, EC 1.1.1.100). Catalysed by 3-oxoacyl-[acyl-carrier protein] reductase: ETR14_08300, ETR14_14870, ETR14_19555, fabG.
(15) (3R)-3-Hydroxydecanoyl-[acyl-carrier protein] <=> trans-Dec-2-enoyl-[acp]. (3R)-3-Hydroxydecanoyl-[acyl-carrier protein] <=> trans-Dec-2-enoyl-[acp] + H2O (R04535, EC 4.2.1.59). Catalysed by 3-hydroxyacyl-[acyl-carrier-protein] dehydratase: fabZ.
(16) trans-Dec-2-enoyl-[acp] <=> Decanoyl-[acp]. Decanoyl-[acp] + NAD+ <=> trans-Dec-2-enoyl-[acp] + NADH + H+ (R04961, EC 1.3.1.9). Catalysed by enoyl-[acyl-carrier protein] reductase I: fabI; enoyl-[acyl-carrier protein] reductase II: ETR14_03395. Alternatively: Decanoyl-[acp] + NADP+ <=> trans-Dec-2-enoyl-[acp] + NADPH + H+ (R04962, EC 1.3.1.10). Catalysed by enoyl-[acyl-carrier protein] reductase I: fabI.
(17) Decanoyl-[acp] + Malonyl-[acyl-carrier protein] <=> 3-Oxododecanoyl-[acp]. Decanoyl-[acp] + Malonyl-[acyl-carrier protein] <=> 3-Oxododecanoyl-[acp] + CO2 + Acyl-carrier protein (R04963, EC 2.3.1.179). Catalysed by 3-oxoacyl-[acyl-carrier-protein] synthase II: fabF.
(18) 3-Oxododecanoyl-[acp] <=> (3R)-3-Hydroxydodecanoyl-[acyl-carrier protein]. (3R)-3-Hydroxydodecanoyl-[acyl-carrier protein] + NADP+ <=> 3-Oxododecanoyl-[acp] + NADPH + H+ (R04964, EC 1.1.1.100). Catalysed by 3-oxoacyl-[acyl-carrier protein] reductase: ETR14_08300, ETR14_14870, ETR14_19555, fabG.
(19) (3R)-3-Hydroxydodecanoyl-[acyl-carrier protein] <=> trans-Dodec-2-enoyl-[acp]. (3R)-3-Hydroxydodecanoyl-[acyl-carrier protein] <=> trans-Dodec-2-enoyl-[acp] + H2O (R04965, EC 4.2.1.59). Catalysed by 3-hydroxyacyl-[acyl-carrier-protein] dehydratase: fabZ.
(20) trans-Dodec-2-enoyl-[acp] <=> Dodecanoyl-[acyl-carrier protein]. Dodecanoyl-[acyl-carrier protein] + NAD+ <=> trans-Dodec-2-enoyl-[acp] + NADH + H+ (R04724, EC 1.3.1.9). Catalysed by enoyl-[acyl-carrier protein] reductase I: fabI; enoyl-[acyl-carrier protein] reductase II: ETR14_03395. Alternatively: Dodecanoyl-[acyl-carrier protein] + NADP+ <=> trans-Dodec-2-enoyl-[acp] + NADPH + H+ (R04725, EC 1.3.1.10). Catalysed by enoyl-[acyl-carrier protein] reductase I: fabI.
(21) Dodecanoyl-[acyl-carrier protein] + Malonyl-[acyl-carrier protein] <=> 3-Oxotetradecanoyl-[acp]. Dodecanoyl-[acyl-carrier protein] + Malonyl-[acyl-carrier protein] <=> 3-Oxotetradecanoyl-[acp] + CO2 + Acyl-carrier protein (R04726, EC 2.3.1.179). Catalysed by 3-oxoacyl-[acyl-carrier-protein] synthase II: fabF.
(22) 3-Oxotetradecanoyl-[acp] <=> (3R)-3-Hydroxytetradecanoyl-[acyl-carrier protein]. (3R)-3-Hydroxytetradecanoyl-[acyl-carrier protein] + NADP+ <=> 3-Oxotetradecanoyl-[acp] + NADPH + H+ (R04566, EC 1.1.1.100). Catalysed by 3-oxoacyl-[acyl-carrier protein] reductase: ETR14_08300, ETR14_14870, ETR14_19555, fabG.
(23) (3R)-3-Hydroxytetradecanoyl-[acyl-carrier protein] <=> trans-Tetradec-2-enoyl-[acp]. (3R)-3-Hydroxytetradecanoyl-[acyl-carrier protein] <=> trans-Tetradec-2-enoyl-[acp] + H2O (R04568, EC 4.2.1.59). Catalysed by 3-hydroxyacyl-[acyl-carrier-protein] dehydratase: fabZ.
(24) trans-Tetradec-2-enoyl-[acp] <=> Tetradecanoyl-[acp]. Tetradecanoyl-[acp] + NAD+ <=> trans-Tetradec-2-enoyl-[acp] + NADH + H+ (R04966, EC 1.3.1.9). Catalysed by enoyl-[acyl-carrier protein] reductase I: fabI; enoyl-[acyl-carrier protein] reductase II: ETR14_03395. Alternatively: Tetradecanoyl-[acp] + NADP+ <=> trans-Tetradec-2-enoyl-[acp] + NADPH + H+ (R04967, EC 1.3.1.10). Catalysed by enoyl-[acyl-carrier protein] reductase I: fabI.
(25) Tetradecanoyl-[acp] + Malonyl-[acyl-carrier protein] <=> 3-Oxohexadecanoyl-[acp]. Tetradecanoyl-[acp] + Malonyl-[acyl-carrier protein] <=> 3-Oxohexadecanoyl-[acp] + CO2 + Acyl-carrier protein (R04968, EC 2.3.1.179). Catalysed by 3-oxoacyl-[acyl-carrier-protein] synthase II: fabF.
(26) 3-Oxohexadecanoyl-[acp] <=> (3R)-3-Hydroxypalmitoyl-[acyl-carrier protein]. (3R)-3-Hydroxypalmitoyl-[acyl-carrier protein] + NADP+ <=> 3-Oxohexadecanoyl-[acp] + NADPH + H+ (R04543, EC 1.1.1.100). Catalysed by 3-oxoacyl-[acyl-carrier protein] reductase: ETR14_08300, ETR14_14870, ETR14_19555, fabG.
(27) (3R)-3-Hydroxypalmitoyl-[acyl-carrier protein] <=> trans-Hexadec-2-enoyl-[acp]. (3R)-3-Hydroxypalmitoyl-[acyl-carrier protein] <=> trans-Hexadec-2-enoyl-[acp] + H2O (R04544, EC 4.2.1.59). Catalysed by 3-hydroxyacyl-[acyl-carrier-protein] dehydratase: fabZ.
(28) trans-Hexadec-2-enoyl-[acp] <=> Hexadecanoyl-[acp]. Hexadecanoyl-[acp] + NAD+ <=> trans-Hexadec-2-enoyl-[acp] + NADH + H+ (R04969, EC 1.3.1.9). Catalysed by enoyl-[acyl-carrier protein] reductase I: fabI; enoyl-[acyl-carrier protein] reductase II: ETR14_03395. Alternatively: Hexadecanoyl-[acp] + NADP+ <=> trans-Hexadec-2-enoyl-[acp] + NADPH + H+ (R04970, EC 1.3.1.10). Catalysed by enoyl-[acyl-carrier protein] reductase I: fabI.

beta-Oxidation (module M00087, complete in this genome)
(1) Palmitoyl-CoA <=> trans-Hexadec-2-enoyl-CoA. Palmitoyl-CoA + FAD <=> trans-Hexadec-2-enoyl-CoA + FADH2 (R01279, EC 1.3.8.7). Catalysed by acyl-CoA dehydrogenase: ETR14_18555.
(2) trans-Hexadec-2-enoyl-CoA <=> (S)-3-Hydroxyhexadecanoyl-CoA. (S)-3-Hydroxyhexadecanoyl-CoA <=> trans-Hexadec-2-enoyl-CoA + H2O (R04738, EC 4.2.1.17). Catalysed by enoyl-CoA hydratase: ETR14_00805.
(3) (S)-3-Hydroxyhexadecanoyl-CoA <=> 3-Oxopalmitoyl-CoA. (S)-3-Hydroxyhexadecanoyl-CoA + NAD+ <=> 3-Oxopalmitoyl-CoA + NADH + H+ (R04737, EC 1.1.1.35). Catalysed by 3-hydroxyacyl-CoA dehydrogenase: ETR14_16715, ETR14_18540.
(4) 3-Oxopalmitoyl-CoA <=> Tetradecanoyl-CoA + Acetyl-CoA. Tetradecanoyl-CoA + Acetyl-CoA <=> CoA + 3-Oxopalmitoyl-CoA (R03991, EC 2.3.1.16). Catalysed by acetyl-CoA acyltransferase: ETR14_08685, ETR14_21435, ETR14_16710.
(5) Tetradecanoyl-CoA <=> trans-Tetradec-2-enoyl-CoA. Tetradecanoyl-CoA + FAD <=> trans-Tetradec-2-enoyl-CoA + FADH2 (R03990, EC 1.3.8.7). Catalysed by acyl-CoA dehydrogenase: ETR14_18555.
(6) trans-Tetradec-2-enoyl-CoA <=> (S)-3-Hydroxytetradecanoyl-CoA. (S)-3-Hydroxytetradecanoyl-CoA <=> trans-Tetradec-2-enoyl-CoA + H2O (R04740, EC 4.2.1.17). Catalysed by enoyl-CoA hydratase: ETR14_00805.
(7) (S)-3-Hydroxytetradecanoyl-CoA <=> 3-Oxotetradecanoyl-CoA. (S)-3-Hydroxytetradecanoyl-CoA + NAD+ <=> 3-Oxotetradecanoyl-CoA + NADH (R04739, EC 1.1.1.35). Catalysed by 3-hydroxyacyl-CoA dehydrogenase: ETR14_16715, ETR14_18540.
(8) 3-Oxotetradecanoyl-CoA <=> Lauroyl-CoA + Acetyl-CoA. Lauroyl-CoA + Acetyl-CoA <=> CoA + 3-Oxotetradecanoyl-CoA (R03858, EC 2.3.1.16). Catalysed by acetyl-CoA acyltransferase: ETR14_08685, ETR14_21435, ETR14_16710.
(9) Lauroyl-CoA <=> 2-trans-Dodecenoyl-CoA. Lauroyl-CoA + FAD <=> 2-trans-Dodecenoyl-CoA + FADH2 (R03857, EC 1.3.8.7). Catalysed by acyl-CoA dehydrogenase: ETR14_18555.
(10) 2-trans-Dodecenoyl-CoA <=> (S)-3-Hydroxydodecanoyl-CoA. (S)-3-Hydroxydodecanoyl-CoA <=> 2-trans-Dodecenoyl-CoA + H2O (R04170, EC 4.2.1.17). Catalysed by enoyl-CoA hydratase: ETR14_00805.
(11) (S)-3-Hydroxydodecanoyl-CoA <=> 3-Oxododecanoyl-CoA. (S)-3-Hydroxydodecanoyl-CoA + NAD+ <=> 3-Oxododecanoyl-CoA + NADH + H+ (R04741, EC 1.1.1.35). Catalysed by 3-hydroxyacyl-CoA dehydrogenase: ETR14_16715, ETR14_18540.
(12) 3-Oxododecanoyl-CoA <=> Decanoyl-CoA + Acetyl-CoA. Decanoyl-CoA + Acetyl-CoA <=> CoA + 3-Oxododecanoyl-CoA (R04742, EC 2.3.1.16). Catalysed by acetyl-CoA acyltransferase: ETR14_08685, ETR14_21435, ETR14_16710.
(13) Decanoyl-CoA <=> trans-Dec-2-enoyl-CoA. Decanoyl-CoA + FAD <=> trans-Dec-2-enoyl-CoA + FADH2 (R04754, EC 1.3.8.7). Catalysed by acyl-CoA dehydrogenase: ETR14_18555.
(14) trans-Dec-2-enoyl-CoA <=> (S)-Hydroxydecanoyl-CoA. (S)-Hydroxydecanoyl-CoA <=> trans-Dec-2-enoyl-CoA + H2O (R04744, EC 4.2.1.17). Catalysed by enoyl-CoA hydratase: ETR14_00805.
(15) (S)-Hydroxydecanoyl-CoA <=> 3-Oxodecanoyl-CoA. (S)-Hydroxydecanoyl-CoA + NAD+ <=> 3-Oxodecanoyl-CoA + NADH + H+ (R04743, EC 1.1.1.35). Catalysed by 3-hydroxyacyl-CoA dehydrogenase: ETR14_16715, ETR14_18540.
(16) 3-Oxodecanoyl-CoA <=> Octanoyl-CoA + Acetyl-CoA. Octanoyl-CoA + Acetyl-CoA <=> CoA + 3-Oxodecanoyl-CoA (R03778, EC 2.3.1.16). Catalysed by acetyl-CoA acyltransferase: ETR14_08685, ETR14_21435, ETR14_16710.
(17) Octanoyl-CoA <=> trans-Oct-2-enoyl-CoA. Octanoyl-CoA + FAD <=> trans-Oct-2-enoyl-CoA + FADH2 (R03777, EC 1.3.8.7). Catalysed by acyl-CoA dehydrogenase: ETR14_18555.
(18) trans-Oct-2-enoyl-CoA <=> (S)-3-Hydroxyoctanoyl-CoA. (S)-3-Hydroxyoctanoyl-CoA <=> trans-Oct-2-enoyl-CoA + H2O (R04746, EC 4.2.1.17). Catalysed by enoyl-CoA hydratase: ETR14_00805.
(19) (S)-3-Hydroxyoctanoyl-CoA <=> 3-Oxooctanoyl-CoA. (S)-3-Hydroxyoctanoyl-CoA + NAD+ <=> 3-Oxooctanoyl-CoA + NADH + H+ (R04745, EC 1.1.1.35). Catalysed by 3-hydroxyacyl-CoA dehydrogenase: ETR14_16715, ETR14_18540.
(20) 3-Oxooctanoyl-CoA <=> Hexanoyl-CoA + Acetyl-CoA. Hexanoyl-CoA + Acetyl-CoA <=> CoA + 3-Oxooctanoyl-CoA (R04747, EC 2.3.1.16). Catalysed by acetyl-CoA acyltransferase: ETR14_08685, ETR14_21435, ETR14_16710.
(21) Hexanoyl-CoA <=> trans-Hex-2-enoyl-CoA. Hexanoyl-CoA + FAD <=> trans-Hex-2-enoyl-CoA + FADH2 (R04751, EC 1.3.8.7). Catalysed by acyl-CoA dehydrogenase: ETR14_18555.
(22) trans-Hex-2-enoyl-CoA <=> (S)-Hydroxyhexanoyl-CoA. (S)-Hydroxyhexanoyl-CoA <=> trans-Hex-2-enoyl-CoA + H2O (R04749, EC 4.2.1.17). Catalysed by enoyl-CoA hydratase: ETR14_00805.
(23) (S)-Hydroxyhexanoyl-CoA <=> 3-Oxohexanoyl-CoA. (S)-Hydroxyhexanoyl-CoA + NAD+ <=> 3-Oxohexanoyl-CoA + NADH + H+ (R04748, EC 1.1.1.35). Catalysed by 3-hydroxyacyl-CoA dehydrogenase: ETR14_16715, ETR14_18540.
(24) 3-Oxohexanoyl-CoA <=> Butanoyl-CoA + Acetyl-CoA. Acetyl-CoA + Butanoyl-CoA <=> CoA + 3-Oxohexanoyl-CoA (R01177, EC 2.3.1.16, 2.3.1.9). Catalysed by acetyl-CoA C-acetyltransferase: ETR14_00495, ETR14_02570, ETR14_08685, ETR14_21435; acetyl-CoA acyltransferase: ETR14_08685, ETR14_21435, ETR14_16710.
(25) Butanoyl-CoA <=> Crotonoyl-CoA. Butanoyl-CoA + FAD <=> FADH2 + Crotonoyl-CoA (R01175, EC 1.3.8.7). Catalysed by acyl-CoA dehydrogenase: ETR14_18555.
(26) Crotonoyl-CoA <=> (S)-3-Hydroxybutanoyl-CoA. (S)-3-Hydroxybutanoyl-CoA <=> Crotonoyl-CoA + H2O (R03026, EC 4.2.1.17). Catalysed by enoyl-CoA hydratase: ETR14_00805.
(27) (S)-3-Hydroxybutanoyl-CoA <=> Acetoacetyl-CoA. (S)-3-Hydroxybutanoyl-CoA + NAD+ <=> Acetoacetyl-CoA + NADH + H+ (R01975, EC 1.1.1.35). Catalysed by 3-hydroxyacyl-CoA dehydrogenase: ETR14_16715, ETR14_18540.
(28) Acetoacetyl-CoA <=> Acetyl-CoA. 2 Acetyl-CoA <=> CoA + Acetoacetyl-CoA (R00238, EC 2.3.1.16, 2.3.1.9). Catalysed by acetyl-CoA C-acetyltransferase: ETR14_00495, ETR14_02570, ETR14_08685, ETR14_21435; acetyl-CoA acyltransferase: ETR14_08685, ETR14_21435, ETR14_16710.

Citrate cycle (TCA cycle, Krebs cycle) (module M00009, complete in this genome)
(1) Acetyl-CoA + Oxaloacetate <=> Citrate. Citrate + CoA <=> Acetyl-CoA + H2O + Oxaloacetate (R00351, EC 2.3.3.1). Catalysed by citrate synthase: ETR14_22665.
(2) Citrate <=> Isocitrate. Citrate <=> cis-Aconitate + H2O (R01325, EC 4.2.1.3). Catalysed by aconitate hydratase A / 2-methylisocitrate dehydratase: acnA (ETR14_10320). Then: Isocitrate <=> cis-Aconitate + H2O (R01900, EC 4.2.1.3). Catalysed by aconitate hydratase A / 2-methylisocitrate dehydratase: acnA. Alternatively: Citrate <=> Isocitrate (R01324, EC 4.2.1.3). Catalysed by aconitate hydratase A / 2-methylisocitrate dehydratase: acnA.
(3) Isocitrate <=> 2-Oxoglutarate. Isocitrate + NADP+ <=> Oxalosuccinate + NADPH + H+ (R01899, EC 1.1.1.42). Catalysed by isocitrate dehydrogenase: ETR14_24805. Then: Oxalosuccinate <=> 2-Oxoglutarate + CO2 (R00268, EC 1.1.1.42). Catalysed by isocitrate dehydrogenase: ETR14_24805. Alternatively: Isocitrate + NADP+ <=> 2-Oxoglutarate + CO2 + NADPH + H+ (R00267, EC 1.1.1.42). Catalysed by isocitrate dehydrogenase: ETR14_24805.
(4) 2-Oxoglutarate + Enzyme N6-(lipoyl)lysine => [Dihydrolipoyllysine-residue succinyltransferase] S-succinyldihydrolipoyllysine. 2-Oxoglutarate + Thiamin diphosphate <=> 3-Carboxy-1-hydroxypropyl-ThPP + CO2 (R00621, EC 1.2.4.2). Catalysed by 2-oxoglutarate dehydrogenase E1 component: ETR14_14965. Then: 3-Carboxy-1-hydroxypropyl-ThPP + Enzyme N6-(lipoyl)lysine <=> [Dihydrolipoyllysine-residue succinyltransferase] S-succinyldihydrolipoyllysine + Thiamin diphosphate (R03316, EC 1.2.4.2). Catalysed by 2-oxoglutarate dehydrogenase E1 component: ETR14_14965. Alternatively: 2-Oxoglutarate + Enzyme N6-(lipoyl)lysine <=> [Dihydrolipoyllysine-residue succinyltransferase] S-succinyldihydrolipoyllysine + CO2 (R01700, EC 1.2.4.2). Catalysed by 2-oxoglutarate dehydrogenase E1 component: ETR14_14965.
(5) [Dihydrolipoyllysine-residue succinyltransferase] S-succinyldihydrolipoyllysine => Succinyl-CoA + Enzyme N6-(dihydrolipoyl)lysine. Succinyl-CoA + Enzyme N6-(dihydrolipoyl)lysine <=> CoA + [Dihydrolipoyllysine-residue succinyltransferase] S-succinyldihydrolipoyllysine (R02570, EC 2.3.1.61). Catalysed by 2-oxoglutarate dehydrogenase E2 component (dihydrolipoamide succinyltransferase): ETR14_00295, odhB (ETR14_14960).
(6) Enzyme N6-(dihydrolipoyl)lysine <=> Enzyme N6-(lipoyl)lysine. Enzyme N6-(dihydrolipoyl)lysine + NAD+ <=> Enzyme N6-(lipoyl)lysine + NADH + H+ (R07618, EC 1.8.1.4). Catalysed by dihydrolipoyl dehydrogenase: lpdA (ETR14_14955), lpdA (ETR14_15090).
- Alternative to steps 4-5: 2-Oxoglutarate <=> Succinyl-CoA. 2 Reduced ferredoxin + Succinyl-CoA + CO2 + 2 H+ <=> 2 Oxidized ferredoxin + 2-Oxoglutarate + CoA (R01197, EC 1.2.7.11, 1.2.7.3). Catalysed by 2-oxoglutarate/2-oxoacid ferredoxin oxidoreductase subunit alpha: ETR14_23150; 2-oxoglutarate/2-oxoacid ferredoxin oxidoreductase subunit beta: ETR14_23155.
(7) Succinyl-CoA <=> Succinate. ATP + Succinate + CoA <=> ADP + Orthophosphate + Succinyl-CoA (R00405, EC 6.2.1.5). Catalysed by succinyl-CoA synthetase alpha subunit: sucD (ETR14_14970); succinyl-CoA synthetase beta subunit: ETR14_10875.
(8) Succinate <=> Fumarate. Quinone + Succinate <=> Hydroquinone + Fumarate (R02164, EC 1.3.5.1). Catalysed by succinate dehydrogenase flavoprotein subunit: ETR14_14890; succinate dehydrogenase iron-sulfur subunit: ETR14_14995; succinate dehydrogenase cytochrome b subunit: sdhC (ETR14_14880); succinate dehydrogenase membrane anchor subunit: sdhD (ETR14_14885).
(9) Fumarate <=> (S)-Malate. (S)-Malate <=> Fumarate + H2O (R01082, EC 4.2.1.2). Catalysed by fumarate hydratase, class II: fumC (ETR14_13050).
(10) (S)-Malate <=> Oxaloacetate. (S)-Malate + NAD+ <=> Oxaloacetate + NADH + H+ (R00342, EC 1.1.1.37). Catalysed by malate dehydrogenase: mdh (ETR14_14975).

Tetrahydrofolate biosynthesis, GTP => THF (module M00126, complete in this genome)
(1) GTP <=> Formamidopyrimidine nucleoside triphosphate. GTP + H2O <=> Formamidopyrimidine nucleoside triphosphate (R00428, EC 3.5.4.16). Catalysed by GTP cyclohydrolase IA: folE (ETR14_21855).
(2) Formamidopyrimidine nucleoside triphosphate <=> 2,5-Diaminopyrimidine nucleoside triphosphate. Formamidopyrimidine nucleoside triphosphate + H2O <=> 2,5-Diaminopyrimidine nucleoside triphosphate + Formate (R05046, EC 3.5.4.16). Catalysed by GTP cyclohydrolase IA: folE.
(3) 2,5-Diaminopyrimidine nucleoside triphosphate <=> 2,5-Diamino-6-(5'-triphosphoryl-3',4'-trihydroxy-2'-oxopentyl)-amino-4-oxopyrimidine (R05048, EC 3.5.4.16). Catalysed by GTP cyclohydrolase IA: folE.
(4) 2,5-Diamino-6-(5'-triphosphoryl-3',4'-trihydroxy-2'-oxopentyl)-amino-4-oxopyrimidine <=> 7,8-Dihydroneopterin 3'-triphosphate. 7,8-Dihydroneopterin 3'-triphosphate + H2O <=> 2,5-Diamino-6-(5'-triphosphoryl-3',4'-trihydroxy-2'-oxopentyl)-amino-4-oxopyrimidine (R04639, EC 3.5.4.16). Catalysed by GTP cyclohydrolase IA: folE.
(5) 7,8-Dihydroneopterin 3'-triphosphate <=> Dihydroneopterin phosphate. Reaction R04638.
(6) Dihydroneopterin phosphate <=> 7,8-Dihydroneopterin. Reaction R04621.
- Alternative to steps 5-6: 7,8-Dihydroneopterin 3'-triphosphate <=> 7,8-Dihydroneopterin. 7,8-Dihydroneopterin 3'-triphosphate + 3 H2O <=> 7,8-Dihydroneopterin + 3 Orthophosphate (R04620, EC 3.1.3.1). Catalysed by alkaline phosphatase: ETR14_09280; alkaline phosphatase D: ETR14_14350.
(7) 7,8-Dihydroneopterin <=> 6-(Hydroxymethyl)-7,8-dihydropterin. 7,8-Dihydroneopterin <=> Glycolaldehyde + 6-(Hydroxymethyl)-7,8-dihydropterin (R03504, EC 4.1.2.25). Catalysed by 7,8-dihydroneopterin aldolase/epimerase/oxygenase: ETR14_08740.
(8) 6-(Hydroxymethyl)-7,8-dihydropterin <=> 6-Hydroxymethyl-7,8-dihydropterin diphosphate. ATP + 6-(Hydroxymethyl)-7,8-dihydropterin <=> AMP + 6-Hydroxymethyl-7,8-dihydropterin diphosphate (R03503, EC 2.7.6.3). Catalysed by 2-amino-4-hydroxy-6-hydroxymethyldihydropteridine diphosphokinase: folK (ETR14_25670).
(9) From the product of step 7: 6-(Hydroxymethyl)-7,8-dihydropterin <=> Dihydropteroate. 6-(Hydroxymethyl)-7,8-dihydropterin + 4-Aminobenzoate <=> Dihydropteroate + H2O (R03066, EC 2.5.1.15). Catalysed by dihydropteroate synthase: folP (ETR14_19155).
(10) From the product of step 8: 6-Hydroxymethyl-7,8-dihydropterin diphosphate <=> Dihydropteroate. 6-Hydroxymethyl-7,8-dihydropterin diphosphate + 4-Aminobenzoate <=> Diphosphate + Dihydropteroate (R03067, EC 2.5.1.15). Catalysed by dihydropteroate synthase: folP.
(11) Dihydropteroate <=> Dihydrofolate. ATP + Dihydropteroate + L-Glutamate <=> ADP + Orthophosphate + Dihydrofolate (R02237, EC 6.3.2.12, 6.3.2.17). Catalysed by dihydrofolate synthase / folylpolyglutamate synthase: ETR14_21555.
(12) Dihydrofolate <=> Tetrahydrofolate. Tetrahydrofolate + NAD+ <=> Dihydrofolate + NADH + H+ (R00936, EC 1.5.1.3). Catalysed by dihydrofolate reductase: ETR14_03985. Alternatively: Tetrahydrofolate + NADP+ <=> Dihydrofolate + NADPH + H+ (R00939, EC 1.5.1.3). Catalysed by dihydrofolate reductase: ETR14_03985.

De novo purine biosynthesis, PRPP + glutamine => IMP (module M00048, complete in this genome)
(1) 5-Phospho-alpha-D-ribose 1-diphosphate + L-Glutamine <=> 5-Phosphoribosylamine. 5-Phosphoribosylamine + Diphosphate + L-Glutamate <=> L-Glutamine + 5-Phospho-alpha-D-ribose 1-diphosphate + H2O (R01072, EC 2.4.2.14). Catalysed by amidophosphoribosyltransferase: ETR14_23165.
(2) 5-Phosphoribosylamine <=> 5'-Phosphoribosylglycinamide. ATP + 5-Phosphoribosylamine + Glycine <=> ADP + Orthophosphate + 5'-Phosphoribosylglycinamide (R04144, EC 6.3.4.13). Catalysed by phosphoribosylamine---glycine ligase: purD (ETR14_11710).
(3) 5'-Phosphoribosylglycinamide <=> 5'-Phosphoribosyl-N-formylglycinamide. 10-Formyltetrahydrofolate + 5'-Phosphoribosylglycinamide <=> Tetrahydrofolate + 5'-Phosphoribosyl-N-formylglycinamide (R04325, EC 2.1.2.2). Catalysed by phosphoribosylglycinamide formyltransferase 1: ETR14_23835. Alternatively: Formate + ATP + 5'-Phosphoribosylglycinamide <=> ADP + Orthophosphate + 5'-Phosphoribosyl-N-formylglycinamide (R06974, EC 6.3.1.21). Catalysed by phosphoribosylglycinamide formyltransferase 2: ETR14_00850.
(4) 5'-Phosphoribosyl-N-formylglycinamide <=> 2-(Formamido)-N1-(5'-phosphoribosyl)acetamidine. ATP + 5'-Phosphoribosyl-N-formylglycinamide + L-Glutamine + H2O <=> ADP + Orthophosphate + 2-(Formamido)-N1-(5'-phosphoribosyl)acetamidine + L-Glutamate (R04463, EC 6.3.5.3). Catalysed by phosphoribosylformylglycinamidine synthase subunit PurS: purS (ETR14_19130); phosphoribosylformylglycinamidine synthase subunit PurQ / glutaminase: purQ (ETR14_19125); phosphoribosylformylglycinamidine synthase subunit PurL: purL (ETR14_15440).
(5) 2-(Formamido)-N1-(5'-phosphoribosyl)acetamidine <=> Aminoimidazole ribotide. ATP + 2-(Formamido)-N1-(5'-phosphoribosyl)acetamidine <=> ADP + Orthophosphate + Aminoimidazole ribotide (R04208, EC 6.3.3.1). Catalysed by phosphoribosylformylglycinamidine cyclo-ligase: ETR14_23840.
(6) Aminoimidazole ribotide <=> 5-Carboxyamino-1-(5-phospho-D-ribosyl)imidazole. ATP + Aminoimidazole ribotide + HCO3- <=> ADP + Orthophosphate + 5-Carboxyamino-1-(5-phospho-D-ribosyl)imidazole (R07404, EC 6.3.4.18). Catalysed by 5-(carboxyamino)imidazole ribonucleotide synthase: ETR14_11780.
(7) 5-Carboxyamino-1-(5-phospho-D-ribosyl)imidazole <=> 1-(5-Phospho-D-ribosyl)-5-amino-4-imidazolecarboxylate (R07405, EC 5.4.99.18). Catalysed by 5-(carboxyamino)imidazole ribonucleotide mutase: purE (ETR14_11785).
(8) 1-(5-Phospho-D-ribosyl)-5-amino-4-imidazolecarboxylate <=> 1-(5'-Phosphoribosyl)-5-amino-4-(N-succinocarboxamide)-imidazole. ATP + 1-(5-Phospho-D-ribosyl)-5-amino-4-imidazolecarboxylate + L-Aspartate <=> ADP + Orthophosphate + 1-(5'-Phosphoribosyl)-5-amino-4-(N-succinocarboxamide)-imidazole (R04591, EC 6.3.2.6). Catalysed by phosphoribosylaminoimidazole-succinocarboxamide synthase: ETR14_08805.
(9) 1-(5'-Phosphoribosyl)-5-amino-4-(N-succinocarboxamide)-imidazole <=> 1-(5'-Phosphoribosyl)-5-amino-4-imidazolecarboxamide. 1-(5'-Phosphoribosyl)-5-amino-4-(N-succinocarboxamide)-imidazole <=> Fumarate + 1-(5'-Phosphoribosyl)-5-amino-4-imidazolecarboxamide (R04559, EC 4.3.2.2). Catalysed by adenylosuccinate lyase: ETR14_02285.
(10) 1-(5'-Phosphoribosyl)-5-amino-4-imidazolecarboxamide <=> 1-(5'-Phosphoribosyl)-5-formamido-4-imidazolecarboxamide. 10-Formyltetrahydrofolate + 1-(5'-Phosphoribosyl)-5-amino-4-imidazolecarboxamide <=> Tetrahydrofolate + 1-(5'-Phosphoribosyl)-5-formamido-4-imidazolecarboxamide (R04560, EC 2.1.2.3). Catalysed by phosphoribosylaminoimidazolecarboxamide formyltransferase / IMP cyclohydrolase: purH (ETR14_10760).
(11) 1-(5'-Phosphoribosyl)-5-formamido-4-imidazolecarboxamide <=> IMP. IMP + H2O <=> 1-(5'-Phosphoribosyl)-5-formamido-4-imidazolecarboxamide (R01127, EC 3.5.4.10). Catalysed by phosphoribosylaminoimidazolecarboxamide formyltransferase / IMP cyclohydrolase: purH.

Pentose phosphate pathway (Pentose phosphate cycle) (module M00004, complete in this genome)
(1) beta-D-Glucose 6-phosphate <=> D-Glucono-1,5-lactone 6-phosphate. beta-D-Glucose 6-phosphate + NADP+ <=> D-Glucono-1,5-lactone 6-phosphate + NADPH + H+ (R02736, EC 1.1.1.363, 1.1.1.49). Catalysed by glucose-6-phosphate 1-dehydrogenase: zwf (ETR14_25235). Alternatively: beta-D-Glucose 6-phosphate + NAD+ <=> D-Glucono-1,5-lactone 6-phosphate + NADH + H+ (R10907, EC 1.1.1.363). Catalysed by glucose-6-phosphate 1-dehydrogenase: zwf.
(2) D-Glucono-1,5-lactone 6-phosphate <=> 6-Phospho-D-gluconate. D-Glucono-1,5-lactone 6-phosphate + H2O <=> 6-Phospho-D-gluconate (R02035, EC 3.1.1.31). Catalysed by 6-phosphogluconolactonase: pgl (ETR14_20125).
(3) 6-Phospho-D-gluconate <=> D-Ribulose 5-phosphate. 6-Phospho-D-gluconate + NADP+ <=> D-Ribulose 5-phosphate + CO2 + NADPH + H+ (R01528, EC 1.1.1.44). Catalysed by 6-phosphogluconate dehydrogenase: gnd (ETR14_06900). Alternatively: 6-Phospho-D-gluconate + NAD+ <=> D-Ribulose 5-phosphate + CO2 + NADH + H+ (R10221, EC 1.1.1.343). Catalysed by 6-phosphogluconate dehydrogenase: gnd.
(4) D-Ribulose 5-phosphate <=> D-Xylulose 5-phosphate (R01529, EC 5.1.3.1). Catalysed by ribulose-phosphate 3-epimerase: ETR14_10750.
(5) From the product of step 3: D-Ribulose 5-phosphate <=> D-Ribose 5-phosphate. D-Ribose 5-phosphate <=> D-Ribulose 5-phosphate (R01056, EC 5.3.1.6). Catalysed by ribose 5-phosphate isomerase A: rpiA (ETR14_06905); ribose 5-phosphate isomerase B: rpiB (ETR14_25550).
(6) D-Ribose 5-phosphate + D-Xylulose 5-phosphate <=> Sedoheptulose 7-phosphate + D-Glyceraldehyde 3-phosphate. Sedoheptulose 7-phosphate + D-Glyceraldehyde 3-phosphate <=> D-Ribose 5-phosphate + D-Xylulose 5-phosphate (R01641, EC 2.2.1.1). Catalysed by transketolase: tkt (ETR14_22475).
(7) Sedoheptulose 7-phosphate + D-Glyceraldehyde 3-phosphate <=> D-Erythrose 4-phosphate + D-Fructose 6-phosphate (R08575, EC 2.2.1.2). Catalysed by transaldolase: fsa (ETR14_02455).
(8) D-Erythrose 4-phosphate + D-Xylulose 5-phosphate <=> D-Fructose 6-phosphate + D-Glyceraldehyde 3-phosphate. D-Fructose 6-phosphate + D-Glyceraldehyde 3-phosphate <=> D-Erythrose 4-phosphate + D-Xylulose 5-phosphate (R01067, EC 2.2.1.1). Catalysed by transketolase: tkt.
(9) D-Fructose 6-phosphate <=> alpha-D-Glucose 6-phosphate. alpha-D-Glucose 6-phosphate <=> D-Fructose 6-phosphate (R13199, EC 5.3.1.9). Catalysed by glucose-6-phosphate isomerase: ETR14_20760.
(10) alpha-D-Glucose 6-phosphate <=> beta-D-Glucose 6-phosphate (R02739, EC 5.3.1.9). Catalysed by glucose-6-phosphate isomerase: ETR14_20760.

Valine/isoleucine biosynthesis, pyruvate => valine / 2-oxobutanoate => isoleucine (module M00019, complete in this genome)
(1) Pyruvate <=> (S)-2-Acetolactate. (S)-2-Acetolactate + CO2 <=> 2 Pyruvate (R00226, EC 2.2.1.6). Catalysed by acetolactate synthase I/II/III large subunit: ilvB (ETR14_00030), ETR14_10265, ETR14_11465, ETR14_19660; acetolactate synthase I/III small subunit: ilvN (ETR14_00035); acetolactate synthase II small subunit: ETR14_10260.
(2) (S)-2-Acetolactate <=> 3-Hydroxy-3-methyl-2-oxobutanoic acid (R05071, EC 1.1.1.86). Catalysed by ketol-acid reductoisomerase: ilvC (ETR14_10270), ilvC (ETR14_23040).
(3) 3-Hydroxy-3-methyl-2-oxobutanoic acid => (R)-2,3-Dihydroxy-3-methylbutanoate. (R)-2,3-Dihydroxy-3-methylbutanoate + NADP+ <=> 3-Hydroxy-3-methyl-2-oxobutanoic acid + NADPH + H+ (R04440, EC 1.1.1.86). Catalysed by ketol-acid reductoisomerase: ilvC.
- Alternative to steps 2-3: (S)-2-Acetolactate => (R)-2,3-Dihydroxy-3-methylbutanoate. (R)-2,3-Dihydroxy-3-methylbutanoate + NADP+ <=> (S)-2-Acetolactate + NADPH + H+ (R04439, EC 1.1.1.86). Catalysed by ketol-acid reductoisomerase: ilvC.
(4) (R)-2,3-Dihydroxy-3-methylbutanoate <=> 3-Methyl-2-oxobutanoic acid. (R)-2,3-Dihydroxy-3-methylbutanoate <=> 3-Methyl-2-oxobutanoic acid + H2O (R04441, EC 4.2.1.9). Catalysed by dihydroxy-acid dehydratase: ETR14_00010.
(5) 3-Methyl-2-oxobutanoic acid <=> L-Valine. L-Valine + 2-Oxoglutarate <=> 3-Methyl-2-oxobutanoic acid + L-Glutamate (R01214, EC 2.6.1.42). Catalysed by branched-chain amino acid aminotransferase: ETR14_07530.
(6) New starting compound: 2-Oxobutanoate <=> (S)-2-Aceto-2-hydroxybutanoate. Pyruvate + 2-Oxobutanoate <=> (S)-2-Aceto-2-hydroxybutanoate + CO2 (R08648, EC 2.2.1.6). Catalysed by acetolactate synthase I/II/III large subunit: ilvB, ETR14_10265, ETR14_11465, ETR14_19660; acetolactate synthase I/III small subunit: ilvN; acetolactate synthase II small subunit: ETR14_10260.
(7) (S)-2-Aceto-2-hydroxybutanoate <=> (R)-3-Hydroxy-3-methyl-2-oxopentanoate (R05069, EC 1.1.1.86). Catalysed by ketol-acid reductoisomerase: ilvC.
